One subsystem of bsubtilis (hollowjellyfish0405/GEM-Analysis-gapseq-AlphaGEM-Zebrafish), a genome-scale metabolic model of an organism or community that the file does not name: 3 reactions and 4 genes.

reaction | equation | compartment | EC | gene rule | PMID
ATP:L-aspartate 4-phosphotransferase | ATP + L-Aspartate ⇌ ADP + 4-Phospho-L-aspartate | cytosol | 2.7.2.4 | sp_P08495_P08495 or sp_Q04795_Q04795 | -
L-Aspartate-4-semialdehyde:NADP+ oxidoreductase (phosphorylating) | Phosphate + NADP + L-Aspartate4-semialdehyde ⇌ H+ + NADPH + 4-Phospho-L-aspartate | cytosol | 1.2.1.11 | sp_Q04797_Q04797 | -
L-Aspartate-4-semialdehyde hydro-lyase (adding pyruvate and cyclizing) | Pyruvate + L-Aspartate4-semialdehyde → H2O + H+ + (2S,4S)-4-Hydroxy-2,3,4,5-tetrahydrodipicolinate | cytosol | 4.3.3.7, 4.2.1.52 | sp_Q04796_Q04796 | -

Subsystem: dipicolinate biosynthesis